Organism: Rattus norvegicus
Category: Metabolic

## Summary
A triglyceride (TG, triacylglycerol, TAG, or triacylglyceride) is an ester derived from glycerol and three fatty acids. Triglycerides are the main constituents of body fat in humans and other animals, as well as vegetable fat. They are also present in the blood to enable the bidirectional transference of adipose fat and blood glucose from the liver, and are a major component of human skin oils (Wikipedia). De novo biosynthesis of triglycerides is also known as the phosphatidic acid pathway, and it is mainly associated with the liver and adipose tissue. All membrane-localized enzymes are coloured dark green in the image. First, dihydroxyacetone phosphate (or glycerone phosphate) from glycolysis is used by the cytosolic enzyme glycerol-3-phosphate dehydrogenase [NAD(+)] to synthesize sn-glycerol 3-phosphate. Second, the mitochondrial outer membrane enzyme glycerol-3-phosphate acyltransferase esterifies an acyl-group to the sn-1 position of sn-glycerol 3-phosphate to form 1-acyl-sn-glycerol 3-phosphate (lysophosphatidic acid or LPA). The next three steps are localized to the endoplasmic reticulum membrane. The enzyme 1-acyl-sn-glycerol-3-phosphate acyltransferase converts LPA into phosphatidic acid (1,2-diacyl-sn-glycerol 3-phosphate) by esterifying an acyl-group to the sn-2 position of the glycerol backbone. Next, magnesium-dependent phosphatidate phosphatase catalyzes the conversion of phosphatidic acid into diacylglycerol. Last, the enzyme diacylglycerol O-acyltransferase synthesizes triacylglycerol from diacylglycerol and a fatty acyl-CoA.

## Reactions and transport
1. NADH + Dihydroxyacetone phosphate + Hydrogen Ion => NAD + Glycerol 3-phosphate; catalyst: Glycerol-3-phosphate dehydrogenase [NAD(+)], cytoplasmic (Gpd1l)
2. Glycerol 3-phosphate + cis-Vaccenoyl-CoA => Coenzyme A + LPA(18:1(11Z)/0:0); catalyst: Glycerol-3-phosphate acyltransferase 2, mitochondrial (Gpat2)
3. Transport: LPA(18:1(11Z)/0:0) [Mitochondrial Outer Membrane] => LPA(18:1(11Z)/0:0) [Endoplasmic Reticulum Membrane]
4. Eicosadienoyl-CoA + LPA(18:1(11Z)/0:0) => Coenzyme A + PA(18:1(11Z)/20:2(11Z,14Z)); catalyst: 1-acylglycerol-3-phosphate O-acyltransferase 1
5. Water + PA(18:1(11Z)/20:2(11Z,14Z)) => DG(18:1(11Z)/20:2(11Z,14Z)/0:0) + Phosphate; catalyst: Lipin 2
6. DG(18:1(11Z)/20:2(11Z,14Z)/0:0) + Meadoyl-CoA => Coenzyme A + TG(18:1(11Z)/20:2(11Z,14Z)/20:3(5Z,8Z,11Z)); catalyst: Diacylglycerol O-acyltransferase (Dgat1)

## Linked pathways
Glycolysis via Dihydroxyacetone phosphate

## Proteins
Glycerol-3-phosphate dehydrogenase [NAD(+)] (Gpd1l, D3ZAP9); Glycerol-3-phosphate acyltransferase 2, mitochondrial (Gpat2, D3ZI76); 1-acylglycerol-3-phosphate O-acyltransferase 1; Lipin 2; Diacylglycerol O-acyltransferase 1 (Dgat1, Q9ERM3)

## Metabolites
Coenzyme A; DG(18:1(11Z)/20:2(11Z,14Z)/0:0); Dihydroxyacetone phosphate; Eicosadienoyl-CoA; Glycerol 3-phosphate; Hydrogen Ion; LPA(18:1(11Z)/0:0); Meadoyl-CoA; NAD; NADH; PA(18:1(11Z)/20:2(11Z,14Z)); Phosphate; TG(18:1(11Z)/20:2(11Z,14Z)/20:3(5Z,8Z,11Z)); Water; cis-Vaccenoyl-CoA

Pathway: De Novo Triacylglycerol Biosynthesis TG(18:1(11Z)/20:2(11Z,14Z)/20:3(5Z,8Z,11Z)) (SMP0090276, PW091296)